400673.7 (emmamglass/PATHGENN): Carotenoid biosynthesis
Organism: Legionella pneumophila str. Corby
5 reactions and 1 gene.
The model file names no subsystems; reactions are grouped by the subsystem or pathway that their identifiers have in BiGG, VMH, KEGG or MetaCyc, so a group may be only a fragment of its pathway.
Identifiers like vma:VAB18032_21810 are KEGG genes, often of other species, which seem to stand in for this genome's matching genes.

reaction | equation | compartment | EC | gene rule | PMID
rxn07352_c: S-Adenosyl-L-Methionine:Demethylspheroidene O-Methyltransferase | 3,4-Dehydrorhodopin + S-Adenosyl-L-methionine <=> Anhydrorhodovibrin + S-Adenosyl-homocysteine + H+ | cytosol | 2.1.1.-, 2.1.1.210 | vma:VAB18032_21810 | -
rxn07355_c: S-Adenosyl-L-Methionine:Demethylspheroidene O-Methyltransferase | Hydroxyspirilloxanthin + S-Adenosyl-L-methionine <=> Spirilloxanthin + S-Adenosyl-homocysteine + H+ | cytosol | 2.1.1.-, 2.1.1.210 | vma:VAB18032_21810 | -
rxn07358_c: S-Adenosyl-L-Methionine:Demethylspheroidene O-Methyltransferase | Rhodopin + S-Adenosyl-L-methionine <=> 3,4-Dihydroanhydrorhodovibrin + S-Adenosyl-homocysteine + H+ | cytosol | 2.1.1.210 | vma:VAB18032_21810 | -
rxn07360_c: S-Adenosyl-L-Methionine:Demethylspheroidene O-Methyltransferase | 3',4'-Dihydrorhodovibrin + S-Adenosyl-L-methionine <=> 3,4,3',4'-Tetrahydrospirilloxanthin + S-Adenosyl-homocysteine + H+ | cytosol | 2.1.1.210 | vma:VAB18032_21810 | -
rxn07366_c: S-Adenosyl-L-Methionine:Demethylspheroidene O-Methyltransferase | Demethylspheroidene + S-Adenosyl-L-methionine <=> Spheroidene + S-Adenosyl-homocysteine + H+ | cytosol | 2.1.1.210 | vma:VAB18032_21810 | -